One subsystem of Lactobacillus animalis KCTC 3501 (Tjmoutinho/Lactobacillus), a genome-scale metabolic model of Ligilactobacillus animalis KCTC 3501 = DSM 20602: 14 reactions and 16 genes.
The model file names no subsystems; reactions are grouped by the subsystem or pathway that their identifiers have in BiGG, VMH, KEGG or MetaCyc, so a group may be only a fragment of its pathway.

1. 2-dehydro-3-deoxy-D-gluconate-6-phosphate D-glyceraldehyde-3-phosphate-lyase, EC 4.1.2.-, 4.1.2.14
   2-Keto-3-deoxy-6-phosphogluconate <=> Pyruvate + Glyceraldehyde3-phosphate  (cytosol)
   Genes: 930942_._3_._peg_._332 and 930942_._3_._peg_._332

2. sedoheptulose-7-phosphate:D-glyceraldehyde-3-phosphate glyceronetransferase, EC 2.2.1.2
   Glyceraldehyde3-phosphate + Sedoheptulose7-phosphate <=> D-fructose-6-phosphate + D-Erythrose4-phosphate  (cytosol)
   Genes: 930942_._3_._peg_._237

3. 2-deoxy-D-ribose-5-phosphate acetaldehyde-lyase (D-glyceraldehyde-3-phosphate-forming), EC 4.1.2.4
   deoxyribose-5-phosphate <=> Acetaldehyde + Glyceraldehyde3-phosphate  (cytosol)
   Genes: 930942_._3_._peg_._1044

4. ATP:D-ribose 5-phosphotransferase, EC 2.7.1.15
   ATP + D-Ribose <=> ADP + H+ + ribose-5-phosphate  (cytosol)
   Genes: 930942_._3_._peg_._1483 or 930942_._3_._peg_._18

5. ATP:D-ribose-5-phosphate diphosphotransferase, EC 2.7.6.1
   ATP + ribose-5-phosphate <=> AMP + H+ + PRPP  (cytosol)
   Genes: 930942_._3_._peg_._1348 or 930942_._3_._peg_._495

6. D-Ribose 1,5-phosphomutase, EC 5.4.2.2, 5.4.2.7
   Ribose 1-phosphate <=> ribose-5-phosphate  (cytosol)
   Genes: 930942_._3_._peg_._1043 or 930942_._3_._peg_._1497

7. ATP:(R)-glycerate 2-phosphotransferase, EC 2.7.1.-, 2.7.1.165, 2.7.1.31
   ATP + Glycerate <=> ADP + H+ + 2-Phospho-D-glycerate  (cytosol)
   Genes: 930942_._3_._peg_._1537 or 930942_._3_._peg_._1639

8. 2-Deoxy-D-ribose 1-phosphate 1,5-phosphomutase, EC 5.4.2.7
   deoxyribose-1-phosphate <=> deoxyribose-5-phosphate  (cytosol)
   Genes: 930942_._3_._peg_._1043

9. Deoxyribokinase, EC 2.7.1.15
   ADP + H+ + deoxyribose-5-phosphate <=> ATP + Thyminose  (cytosol)
   Genes: 930942_._3_._peg_._1483 or 930942_._3_._peg_._18

10. beta-D-Glucose-6-phosphate:NADP+ 1-oxoreductase, EC 1.1.1.49
   NADP + beta-D-Glucose 6-phosphate <=> NADPH + H+ + 6-phospho-D-glucono-1-5-lactone  (cytosol)
   Genes: 930942_._3_._peg_._597

11. 6-Phospho-D-glucono-1,5-lactone lactonohydrolase, EC 3.1.1.31
   H2O + 6-phospho-D-glucono-1-5-lactone => H+ + 6-Phospho-D-gluconate  (cytosol)
   Genes: 930942_._3_._peg_._1159

12. 6-Phospho-D-gluconate:NADP+ 2-oxidoreductase (decarboxylating), EC 1.1.1.351, 1.1.1.44
   NADP + 6-Phospho-D-gluconate => NADPH + CO2 + D-Ribulose5-phosphate  (cytosol)
   Genes: 930942_._3_._peg_._743

13. D-Ribulose-5-phosphate 3-epimerase, EC 5.1.3.1
   D-Ribulose5-phosphate <=> D-Xylulose5-phosphate  (cytosol)
   Genes: 930942_._3_._peg_._818

14. D-Xylulose 5-phosphate D-glyceraldehyde-3-phosphate-lyase (adding phosphate; acetyl-phosphate-forming), EC 4.1.2.22, 4.1.2.9
   Phosphate + D-Xylulose5-phosphate => H2O + Glyceraldehyde3-phosphate + Acetylphosphate  (cytosol)
   Genes: 930942_._3_._peg_._282

Subsystem: Pentose phosphate pathway